Fatty acid degradation in Saccharomyces cerevisiae S288C
Subsystem of The Consensus Genome-Scale Metabolic Model of Yeast (uditakankananonononono/weird-11-ai-evolved-biofactories), a genome-scale metabolic model of Saccharomyces cerevisiae S288C. It holds 82 reactions and 6 genes.

1. acetyl-CoA C-acetyltransferase, EC 2.3.1.9
   2 acetyl-CoA ⇌ acetoacetyl-CoA + CoA  (cytoplasm)
   Genes: ERG10
   KEGG R00238; MetaNetX MNXR95194

2. acetyl-CoA C-acetyltransferase, EC 2.3.1.9
   2 acetyl-CoA ⇌ acetoacetyl-CoA + CoA  (mitochondrion)
   Genes: ERG10
   KEGG R00238; MetaNetX MNXR95194

3. acyl-CoA oxidase (hexacosanoyl-CoA), EC 1.3.3.6
   hexacosanoyl-CoA + oxygen → hydrogen peroxide + trans-hexacos-2-enoyl-CoA  (peroxisome)
   Genes: POX1
   MetaNetX MNXR124346

4. 2-enoyl-CoA hydratase (3-hydroxyhexacosanoyl-CoA), EC 1.1.1.n12, 4.2.1.119
   H2O + trans-hexacos-2-enoyl-CoA → (S)-3-hydroxyhexacosanoyl-CoA  (peroxisome)
   Genes: FOX2
   Evidence: PMID 12697341

5. 3-hydroxyacyl-CoA dehydrogenase (3-oxohexacosanoyl-CoA), EC 1.1.1.n12, 4.2.1.119
   (S)-3-hydroxyhexacosanoyl-CoA + NAD → 3-oxohexacosanoyl-CoA + H+ + NADH  (peroxisome)
   Genes: FOX2
   Evidence: PMID 12697341

6. acetyl-CoA C-acyltransferase (tetracosanoyl-CoA), EC 2.3.1.16
   3-oxohexacosanoyl-CoA + CoA → acetyl-CoA + tetracosanoyl-CoA  (peroxisome)
   Genes: POT1
   MetaNetX MNXR124343

7. acyl-CoA oxidase (tetracosanoyl-CoA), EC 1.3.3.6
   oxygen + tetracosanoyl-CoA → hydrogen peroxide + trans-tetracos-2-enoyl-CoA  (peroxisome)
   Genes: POX1
   Evidence: PMID 12697341
   MetaNetX MNXR127548
   Note: MetaNetX ID curated (PR #220)

8. 2-enoyl-CoA hydratase (3-hydroxytetracosanoyl-CoA), EC 1.1.1.n12, 4.2.1.119
   H2O + trans-tetracos-2-enoyl-CoA → (R)-3-hydroxytetracosanoyl-CoA  (peroxisome)
   Genes: FOX2
   Evidence: PMID 12697341
   MetaNetX MNXR118009
   Note: MetaNetX ID curated (PR #220)

9. 3-hydroxyacyl-CoA dehydrogenase (3-oxotetracosanoyl-CoA), EC 1.1.1.n12, 4.2.1.119
   NAD + (R)-3-hydroxytetracosanoyl-CoA → H+ + NADH + 3-oxotetracosanoyl-CoA  (peroxisome)
   Genes: FOX2
   Evidence: PMID 12697341

10. acetyl-CoA C-acyltransferase (docosanoyl-CoA), EC 2.3.1.16
   CoA + 3-oxotetracosanoyl-CoA → acetyl-CoA + docosanoyl-CoA  (peroxisome)
   Genes: POT1
   Evidence: PMID 12697341

11. acyl-CoA oxidase (docosanoyl-CoA), EC 1.3.3.6
   oxygen + docosanoyl-CoA → hydrogen peroxide + trans-docos-2-enoyl-CoA  (peroxisome)
   Genes: POX1
   Evidence: PMID 12697341

12. 2-enoyl-CoA hydratase (3-hydroxydocosanoyl-CoA), EC 1.1.1.n12, 4.2.1.119
   H2O + trans-docos-2-enoyl-CoA → (R)-3-hydroxydocosanoyl-CoA  (peroxisome)
   Genes: FOX2
   Evidence: PMID 12697341

13. 3-hydroxyacyl-CoA dehydrogenase (3-oxodocosanoyl-CoA), EC 1.1.1.n12, 4.2.1.119
   NAD + (R)-3-hydroxydocosanoyl-CoA → H+ + NADH + 3-oxodocosanoyl-CoA  (peroxisome)
   Genes: FOX2
   Evidence: PMID 12697341

14. acetyl-CoA C-acyltransferase (icosanoyl-CoA), EC 2.3.1.16
   CoA + 3-oxodocosanoyl-CoA → acetyl-CoA + icosanoyl-CoA  (peroxisome)
   Genes: POT1
   Evidence: PMID 12697341

15. acyl-CoA oxidase (icosanoyl-CoA), EC 1.3.3.6
   oxygen + icosanoyl-CoA → hydrogen peroxide + trans-icos-2-enoyl-CoA  (peroxisome)
   Genes: POX1
   Evidence: PMID 12697341

16. 2-enoyl-CoA hydratase (3-hydroxyicosanoyl-CoA), EC 1.1.1.n12, 4.2.1.119
   H2O + trans-icos-2-enoyl-CoA → (R)-3-hydroxyicosanoyl-CoA  (peroxisome)
   Genes: FOX2
   Evidence: PMID 12697341

17. 3-hydroxyacyl-CoA dehydrogenase (3-oxoicosanoyl-CoA), EC 1.1.1.n12, 4.2.1.119
   NAD + (R)-3-hydroxyicosanoyl-CoA → H+ + NADH + 3-oxoicosanoyl-CoA  (peroxisome)
   Genes: FOX2
   Evidence: PMID 12697341

18. acetyl-CoA C-acyltransferase (stearoyl-CoA), EC 2.3.1.16
   CoA + 3-oxoicosanoyl-CoA → acetyl-CoA + stearoyl-CoA  (peroxisome)
   Genes: POT1
   Evidence: PMID 12697341

19. acyl-CoA oxidase (octadecanoyl-CoA), EC 1.3.3.6
   oxygen + stearoyl-CoA → hydrogen peroxide + trans-octadec-2-enoyl-CoA  (peroxisome)
   Genes: POX1
   MetaNetX MNXR95368

20. 2-enoyl-CoA hydratase (3-hydroxyoctadecanoyl-CoA), EC 1.1.1.n12, 4.2.1.119
   H2O + trans-octadec-2-enoyl-CoA → 3-hydroxyoctadecanoyl-CoA  (peroxisome)
   Genes: FOX2
   Evidence: PMID 12697341
   KEGG R07760; MetaNetX MNXR103466

21. 3-hydroxyacyl-CoA dehydrogenase (3-oxooctadecanoyl-CoA), EC 1.1.1.n12, 4.2.1.119
   3-hydroxyoctadecanoyl-CoA + NAD → 3-oxooctadecanoyl-CoA + H+ + NADH  (peroxisome)
   Genes: FOX2
   Evidence: PMID 12697341
   MetaNetX MNXR126787

22. acetyl-CoA C-acyltransferase (palmitoyl-CoA), EC 2.3.1.16
   3-oxooctadecanoyl-CoA + CoA → acetyl-CoA + palmitoyl-CoA  (peroxisome)
   Genes: POT1
   MetaNetX MNXR95204

23. acyl-CoA oxidase (hexadecanoyl-CoA), EC 1.3.3.6
   oxygen + palmitoyl-CoA → hexadec-2-enoyl-CoA + hydrogen peroxide  (peroxisome)
   Genes: POX1
   MetaNetX MNXR95367

24. 2-enoyl-CoA hydratase (3-hydroxyhexadecanoyl-CoA), EC 1.1.1.n12, 4.2.1.119
   H2O + hexadec-2-enoyl-CoA → (S)-3-hydroxypalmitoyl-CoA  (peroxisome)
   Genes: FOX2
   Evidence: PMID 12697341
   KEGG R04738; MetaNetX MNXR97892

25. 3-hydroxyacyl-CoA dehydrogenase (3-oxohexadecanoyl-CoA), EC 1.1.1.n12, 4.2.1.119
   (S)-3-hydroxypalmitoyl-CoA + NAD → 3-oxopalmitoyl-CoA + H+ + NADH  (peroxisome)
   Genes: FOX2
   Evidence: PMID 12697341
   KEGG R04737; MetaNetX MNXR100548

26. acetyl-CoA C-acyltransferase (myristoyl-CoA), EC 2.3.1.16
   3-oxopalmitoyl-CoA + CoA → acetyl-CoA + myristoyl-CoA  (peroxisome)
   Genes: POT1
   KEGG R03991; MetaNetX MNXR95203

27. acyl-CoA oxidase (tetradecanoyl-CoA), EC 1.3.3.6
   myristoyl-CoA + oxygen → hydrogen peroxide + trans-tetradec-2-enoyl-CoA  (peroxisome)
   Genes: POX1
   MetaNetX MNXR95366

28. 2-enoyl-CoA hydratase (3-hydroxytetradecanoyl-CoA), EC 1.1.1.n12, 4.2.1.119
   H2O + trans-tetradec-2-enoyl-CoA → (S)-3-hydroxytetradecanoyl-CoA  (peroxisome)
   Genes: FOX2
   Evidence: PMID 12697341
   KEGG R04740; MetaNetX MNXR97891

29. 3-hydroxyacyl-CoA dehydrogenase (3-oxotetradecanoyl-CoA), EC 1.1.1.n12, 4.2.1.119
   (S)-3-hydroxytetradecanoyl-CoA + NAD → 3-oxotetradecanoyl-CoA + H+ + NADH  (peroxisome)
   Genes: FOX2
   KEGG R04739; MetaNetX MNXR100547

30. acetyl-CoA C-acyltransferase (lauroyl-CoA), EC 2.3.1.16
   3-oxotetradecanoyl-CoA + CoA → acetyl-CoA + lauroyl-CoA  (peroxisome)
   Genes: POT1
   KEGG R03858; MetaNetX MNXR95201

31. acyl-CoA oxidase (dodecanoyl-CoA), EC 1.3.3.6
   lauroyl-CoA + oxygen → hydrogen peroxide + trans-dodec-2-enoyl-CoA  (peroxisome)
   Genes: POX1
   MetaNetX MNXR95365

32. 2-enoyl-CoA hydratase (3-hydroxydodecanoyl-CoA), EC 1.1.1.n12, 4.2.1.119
   H2O + trans-dodec-2-enoyl-CoA → (R)-3-hydroxylauroyl-CoA  (peroxisome)
   Genes: FOX2
   Evidence: PMID 12697341
   KEGG R04170; MetaNetX MNXR97890

33. 3-hydroxyacyl-CoA dehydrogenase (3-oxododecanoyl-CoA), EC 1.1.1.n12, 4.2.1.119
   (R)-3-hydroxylauroyl-CoA + NAD → 3-oxolauroyl-CoA + H+ + NADH  (peroxisome)
   Genes: FOX2
   Evidence: PMID 12697341
   KEGG R04741; MetaNetX MNXR100546

34. acetyl-CoA C-acyltransferase (decanoyl-CoA), EC 2.3.1.16
   3-oxolauroyl-CoA + CoA → acetyl-CoA + decanoyl-CoA  (peroxisome)
   Genes: POT1
   KEGG R04742; MetaNetX MNXR95200

35. acyl-CoA oxidase (decanoyl-CoA), EC 1.3.3.6
   decanoyl-CoA + oxygen → hydrogen peroxide + trans-dec-2-enoyl-CoA  (peroxisome)
   Genes: POX1
   MetaNetX MNXR127526

36. 2-enoyl-CoA hydratase (3-hydroxydecanoyl-CoA), EC 1.1.1.n12, 4.2.1.119
   H2O + trans-dec-2-enoyl-CoA → (R)-3-hydroxydecanoyl-CoA  (peroxisome)
   Genes: FOX2
   Evidence: PMID 12697341
   KEGG R04744; MetaNetX MNXR97889

37. 3-hydroxyacyl-CoA dehydrogenase (3-oxodecanoyl-CoA), EC 1.1.1.n12, 4.2.1.119
   (R)-3-hydroxydecanoyl-CoA + NAD → 3-oxodecanoyl-CoA + H+ + NADH  (peroxisome)
   Genes: FOX2
   Evidence: PMID 12697341
   KEGG R04743; MetaNetX MNXR100545

38. acetyl-CoA C-acyltransferase (octanoyl-CoA), EC 2.3.1.16
   3-oxodecanoyl-CoA + CoA → acetyl-CoA + octanoyl-CoA  (peroxisome)
   Genes: POT1
   KEGG R03778; MetaNetX MNXR95198

39. acyl-CoA oxidase (octanoyl-CoA), EC 1.3.3.6
   octanoyl-CoA + oxygen → hydrogen peroxide + trans-oct-2-enoyl-CoA  (peroxisome)
   Genes: POX1
   Evidence: PMID 12697341

40. 2-enoyl-CoA hydratase (3-hydroxyoctanoyl-CoA), EC 1.1.1.n12, 4.2.1.119
   4 H+ + H2O + trans-oct-2-enoyl-CoA → (R)-3-hydroxyoctanoyl-CoA  (peroxisome)
   Genes: FOX2
   Evidence: PMID 12697341
   MetaNetX MNXR118594
   Note: MetaNetX ID curated (PR #220) | model.S(608,950) curated (PR #222)

41. 3-hydroxyacyl-CoA dehydrogenase (3-oxooctanoyl-CoA), EC 1.1.1.n12, 4.2.1.119
   NAD + (R)-3-hydroxyoctanoyl-CoA → H+ + NADH + 3-oxooctanoyl-CoA  (peroxisome)
   Genes: FOX2
   Evidence: PMID 12697341

42. acetyl-CoA C-acyltransferase (hexanoyl-CoA), EC 2.3.1.16
   CoA + 3-oxooctanoyl-CoA → acetyl-CoA + hexanoyl-CoA  (peroxisome)
   Genes: POT1
   Evidence: PMID 12697341

43. acyl-CoA oxidase (hexanoyl-CoA), EC 1.3.3.6
   oxygen + hexanoyl-CoA → hydrogen peroxide + trans-hex-2-enoyl-CoA  (peroxisome)
   Genes: POX1
   Evidence: PMID 12697341
   MetaNetX MNXR127546
   Note: MetaNetX ID curated (PR #220)

44. 2-enoyl-CoA hydratase (3-hydroxyhexanoyl-CoA), EC 1.1.1.n12, 4.2.1.119
   H2O + trans-hex-2-enoyl-CoA → (R)-3-hydroxyhexanoyl-CoA  (peroxisome)
   Genes: FOX2
   Evidence: PMID 12697341

45. 3-hydroxyacyl-CoA dehydrogenase (3-oxohexanoyl-CoA), EC 1.1.1.n12, 4.2.1.119
   NAD + (R)-3-hydroxyhexanoyl-CoA → H+ + NADH + 3-oxohexanoyl-CoA  (peroxisome)
   Genes: FOX2
   Evidence: PMID 12697341

46. acetyl-CoA C-acyltransferase (butanoyl-CoA), EC 2.3.1.16
   CoA + 3-oxohexanoyl-CoA → acetyl-CoA + butanoyl-CoA  (peroxisome)
   Genes: POT1
   Evidence: PMID 12697341

47. acyl-CoA oxidase (butanoyl-CoA), EC 1.3.3.6
   oxygen + butanoyl-CoA → hydrogen peroxide + but-2-enoyl-CoA  (peroxisome)
   Genes: POX1
   Evidence: PMID 12697341
   MetaNetX MNXR127857
   Note: MetaNetX ID curated (PR #220)

48. 2-enoyl-CoA hydratase (3-hydroxybutanoyl-CoA), EC 1.1.1.n12, 4.2.1.119
   H2O + but-2-enoyl-CoA → 4 H+ + (R)-3-hydroxybutanoyl-CoA  (peroxisome)
   Genes: FOX2
   Evidence: PMID 12697341
   Note: model.S(608,948) curated (PR #222)

49. 3-hydroxyacyl-CoA dehydrogenase (3-oxobutanoyl-CoA), EC 1.1.1.n12, 4.2.1.119
   NAD + (R)-3-hydroxybutanoyl-CoA → H+ + NADH + acetoacetyl-CoA  (peroxisome)
   Genes: FOX2
   Evidence: PMID 12697341

50. acetyl-CoA C-acyltransferase (acetyl-CoA), EC 2.3.1.16
   CoA + acetoacetyl-CoA → 2 acetyl-CoA  (peroxisome)
   Genes: POT1
   Evidence: PMID 12697341
   KEGG R00238; MetaNetX MNXR95194

51. acyl-CoA oxidase (palmitoleoyl-CoA), EC 1.3.3.6
   4 H+ + oxygen + palmitoleoyl-CoA(4-) → hydrogen peroxide + trans-2,cis-9-hexadecadienoyl-CoA  (peroxisome)
   Genes: POX1
   Evidence: PMID 12697341
   Note: model.S(608,936) curated (PR #222)

52. 2-enoyl-CoA hydratase (3-hydroxy-cis-hexadec-9-enoyl-CoA), EC 1.1.1.n12, 4.2.1.119
   H2O + trans-2,cis-9-hexadecadienoyl-CoA → (R)-3-hydroxy-cis-hexadec-9-enoyl-CoA  (peroxisome)
   Genes: FOX2
   Evidence: PMID 12697341

53. 3-hydroxyacyl-CoA dehydrogenase (3-oxo-cis-hexadec-9-enoyl-CoA), EC 1.1.1.n12, 4.2.1.119
   NAD + (R)-3-hydroxy-cis-hexadec-9-enoyl-CoA → H+ + NADH + 3-oxo-cis-hexadec-9-enoyl-CoA  (peroxisome)
   Genes: FOX2
   Evidence: PMID 12697341

54. acetyl-CoA C-acyltransferase (cis-tetradec-7-enoyl-CoA), EC 2.3.1.16
   CoA + 3-oxo-cis-hexadec-9-enoyl-CoA → acetyl-CoA + cis-tetradec-7-enoyl-CoA  (peroxisome)
   Genes: POT1
   Evidence: PMID 12697341

55. acyl-CoA oxidase (cis-tetradec-7-enoyl-CoA), EC 1.3.3.6
   oxygen + cis-tetradec-7-enoyl-CoA → hydrogen peroxide + trans-2,cis-7-tetradecadienoyl-CoA  (peroxisome)
   Genes: POX1
   Evidence: PMID 12697341

56. 2-enoyl-CoA hydratase (3-hydroxy-cis-tetradec-7-enoyl-CoA), EC 1.1.1.n12, 4.2.1.119
   H2O + trans-2,cis-7-tetradecadienoyl-CoA → (R)-3-hydroxy-cis-tetradec-7-enoyl-CoA  (peroxisome)
   Genes: FOX2
   Evidence: PMID 12697341

57. 3-hydroxyacyl-CoA dehydrogenase (3-oxo-cis-tetradec-7-enoyl-CoA), EC 1.1.1.n12, 4.2.1.119
   NAD + (R)-3-hydroxy-cis-tetradec-7-enoyl-CoA → H+ + NADH + 3-oxo-cis-tetradec-7-enoyl-CoA  (peroxisome)
   Genes: FOX2
   Evidence: PMID 12697341

58. acetyl-CoA C-acyltransferase (cis-dodec-5-enoyl-CoA), EC 2.3.1.16
   CoA + 3-oxo-cis-tetradec-7-enoyl-CoA → acetyl-CoA + cis-dodec-5-enoyl-CoA  (peroxisome)
   Genes: POT1
   Evidence: PMID 12697341

59. acyl-CoA oxidase (cis-dodec-5-enoyl-CoA), EC 1.3.3.6
   oxygen + cis-dodec-5-enoyl-CoA → hydrogen peroxide + trans-2,cis-5-dodecadienoyl-CoA  (peroxisome)
   Genes: POX1
   Evidence: PMID 12697341

60. 2-enoyl-CoA hydratase (3-hydroxy-cis-dodec-5-enoyl-CoA), EC 1.1.1.n12, 4.2.1.119
   H2O + trans-2,cis-5-dodecadienoyl-CoA → (R)-3-hydroxy-cis-dodec-5-enoyl-CoA  (peroxisome)
   Genes: FOX2
   Evidence: PMID 12697341

61. 3-hydroxyacyl-CoA dehydrogenase (3-oxo-cis-dodec-5-enoyl-CoA), EC 1.1.1.n12, 4.2.1.119
   NAD + (R)-3-hydroxy-cis-dodec-5-enoyl-CoA → H+ + NADH + 3-oxo-cis-dodec-5-enoyl-CoA  (peroxisome)
   Genes: FOX2
   Evidence: PMID 12697341

62. acetyl-CoA C-acyltransferase (cis-dec-3-enoyl-CoA), EC 2.3.1.16
   CoA + 3-oxo-cis-dodec-5-enoyl-CoA → acetyl-CoA + cis-dec-3-enoyl-CoA  (peroxisome)
   Genes: POT1
   Evidence: PMID 12697341

63. delta3,delta2-enoyl-CoA isomerase (cis-dec-3-enoyl-CoA), EC 5.3.3.8
   cis-dec-3-enoyl-CoA → 4 H+ + trans-dec-2-enoyl-CoA  (peroxisome)
   Genes: ECI1
   Evidence: PMID 12697341
   Note: model.S(608,989) curated (PR #222)

64. delta3,delta2-enoyl-CoA isomerase (trans-2,cis-5-dodecadienoyl-CoA), EC 5.3.3.8
   trans-2,cis-5-dodecadienoyl-CoA → trans-3,cis-5-dodecadienoyl-CoA  (peroxisome)
   Genes: ECI1
   Evidence: PMID 12697341

65. delta(3,5)-delta(2,4)-dienoyl-CoA isomerase (trans-3,cis-5-dodecadienoyl-CoA), EC 5.3.3.-
   trans-3,cis-5-dodecadienoyl-CoA → trans-2,trans-4-dodecadienoyl-CoA  (peroxisome)
   Genes: DCI1
   Evidence: PMID 12697341

66. acyl-CoA oxidase (oleoyl-CoA), EC 1.3.3.6
   oleoyl-CoA + oxygen → hydrogen peroxide + trans-2,cis-9-octadecadienoyl-CoA  (peroxisome)
   Genes: POX1
   Evidence: PMID 12697341

67. 2-enoyl-CoA hydratase (3-hydroxy-cis-octadec-9-enoyl-CoA), EC 1.1.1.n12, 4.2.1.119
   4 H+ + H2O + trans-2,cis-9-octadecadienoyl-CoA → (R)-3-hydroxy-cis-octadec-9-enoyl-CoA  (peroxisome)
   Genes: FOX2
   Evidence: PMID 12697341
   Note: model.S(608,957) curated (PR #222)

68. 3-hydroxyacyl-CoA dehydrogenase (3-oxo-cis-octadec-9-enoyl-CoA), EC 1.1.1.n12, 4.2.1.119
   NAD + (R)-3-hydroxy-cis-octadec-9-enoyl-CoA → H+ + NADH + 3-oxo-cis-octadec-9-enoyl-CoA  (peroxisome)
   Genes: FOX2
   Evidence: PMID 12697341

69. acetyl-CoA C-acyltransferase (cis-hexadec-7-enoyl-CoA), EC 2.3.1.16
   CoA + 3-oxo-cis-octadec-9-enoyl-CoA → acetyl-CoA + cis-hexadec-7-enoyl-CoA  (peroxisome)
   Genes: POT1
   Evidence: PMID 12697341

70. acyl-CoA oxidase (cis-hexadec-7-enoyl-CoA), EC 1.3.3.6
   oxygen + cis-hexadec-7-enoyl-CoA → hydrogen peroxide + trans-2,cis-7-hexadecadienoyl-CoA  (peroxisome)
   Genes: POX1
   Evidence: PMID 12697341

71. 2-enoyl-CoA hydratase (3-hydroxy-cis-hexadec-7-enoyl-CoA), EC 1.1.1.n12, 4.2.1.119
   H2O + trans-2,cis-7-hexadecadienoyl-CoA → (R)-3-hydroxy-cis-hexadec-7-enoyl-CoA  (peroxisome)
   Genes: FOX2
   Evidence: PMID 12697341

72. 3-hydroxyacyl-CoA dehydrogenase (3-oxo-cis-hexadec-7-enoyl-CoA), EC 1.1.1.n12, 4.2.1.119
   NAD + (R)-3-hydroxy-cis-hexadec-7-enoyl-CoA → H+ + NADH + 3-oxo-cis-hexadec-7-enoyl-CoA  (peroxisome)
   Genes: FOX2
   Evidence: PMID 12697341

73. acetyl-CoA C-acyltransferase (cis-tetradec-5-enoyl-CoA), EC 2.3.1.16
   CoA + 3-oxo-cis-hexadec-7-enoyl-CoA → acetyl-CoA + cis-tetradec-5-enoyl-CoA  (peroxisome)
   Genes: POT1
   Evidence: PMID 12697341

74. acyl-CoA oxidase (cis-tetradec-5-enoyl-CoA), EC 1.3.3.6
   oxygen + cis-tetradec-5-enoyl-CoA → hydrogen peroxide + trans-2,cis-5-tetradecadienoyl-CoA  (peroxisome)
   Genes: POX1
   Evidence: PMID 12697341

75. 2-enoyl-CoA hydratase (3-hydroxy-cis-tetradec-5-enoyl-CoA), EC 1.1.1.n12, 4.2.1.119
   H2O + trans-2,cis-5-tetradecadienoyl-CoA → (R)-3-hydroxy-cis-tetradec-5-enoyl-CoA  (peroxisome)
   Genes: FOX2
   Evidence: PMID 12697341

76. 3-hydroxyacyl-CoA dehydrogenase (3-oxo-cis-tetradec-5-enoyl-CoA), EC 1.1.1.n12, 4.2.1.119
   NAD + (R)-3-hydroxy-cis-tetradec-5-enoyl-CoA → H+ + NADH + 3-oxo-cis-tetradec-5-enoyl-CoA  (peroxisome)
   Genes: FOX2
   Evidence: PMID 12697341

77. acetyl-CoA C-acyltransferase (cis-dodec-3-enoyl-CoA), EC 2.3.1.16
   CoA + 3-oxo-cis-tetradec-5-enoyl-CoA → acetyl-CoA + cis-dodec-3-enoyl-CoA  (peroxisome)
   Genes: POT1
   Evidence: PMID 12697341

78. delta3,delta2-enoyl-CoA isomerase (cis-dodec-3-enoyl-CoA), EC 5.3.3.8
   cis-dodec-3-enoyl-CoA → 4 H+ + trans-dodec-2-enoyl-CoA  (peroxisome)
   Genes: ECI1
   Evidence: PMID 12697341
   Note: model.S(608,992) curated (PR #222)

79. delta3,delta2-enoyl-CoA isomerase (trans-2,cis-5-tetradecadienoyl-CoA), EC 5.3.3.8
   trans-2,cis-5-tetradecadienoyl-CoA → trans-3,cis-5-tetradecadienoyl-CoA  (peroxisome)
   Genes: ECI1
   Evidence: PMID 12697341

80. delta(3,5)-delta(2,4)-dienoyl-CoA isomerase (trans-3,cis-5-tetradecadienoyl-CoA), EC 5.3.3.-
   trans-3,cis-5-tetradecadienoyl-CoA → trans-2,trans-4-tetradecadienoyl-CoA  (peroxisome)
   Genes: DCI1
   Evidence: PMID 12697341

81. delta3,delta2-enoyl-CoA isomerase (trans-dodec-3-enoyl-CoA), EC 5.3.3.8
   trans-dodec-3-enoyl-CoA → 4 H+ + trans-dodec-2-enoyl-CoA  (peroxisome)
   Genes: ECI1
   Evidence: PMID 12697341
   Note: model.S(608,991) curated (PR #222)

82. delta3,delta2-enoyl-CoA isomerase (trans-tetradec-3-enoyl-CoA), EC 5.3.3.8
   trans-tetradec-3-enoyl-CoA → 4 H+ + trans-tetradec-2-enoyl-CoA  (peroxisome)
   Genes: ECI1
   Evidence: PMID 12697341
   Note: model.S(608,994) curated (PR #222)

Genes: FOX2, POT1, ERG10, POX1, ECI1, DCI1